A KEGG organism pathway
Organism: Providencia stuartii 2017-45-35 (Prokaryotes > Bacteria > Enterobacteria > Providencia) (part 6 of 9)
Projected from a reference pathway through KEGG orthologs, so not all of it need apply to this organism.

Further reactions
- Succinate semialdehyde <=> Succinate. Succinate semialdehyde + NADP+ + H2O <=> Succinate + NADPH + H+ (R00714, EC 1.2.1.16, 1.2.1.79). Catalysed by succinate-semialdehyde dehydrogenase / glutarate-semialdehyde dehydrogenase: OI982_15685, OI982_17140.
- Prephenate <=> L-Arogenate. Oxaloacetate + L-Arogenate <=> L-Aspartate + Prephenate (R01731, EC 2.6.1.57). Catalysed by aromatic-amino-acid transaminase: OI982_15195.
- alpha-D-Glucose 6-phosphate <=> D-Glucose 1-phosphate. D-Glucose 1-phosphate <=> alpha-D-Glucose 6-phosphate (R00959, EC 5.4.2.2). Catalysed by phosphoglucomutase: pgm.
- L-Ornithine <=> D-Ornithine (R00672, EC 5.1.1.10). Catalysed by amino-acid racemase: OI982_03590; amino-acid racemase: alr.
- L-Arogenate <=> L-Phenylalanine. L-Arogenate <=> L-Phenylalanine + H2O + CO2 (R00691, EC 4.2.1.51). Catalysed by chorismate mutase / prephenate dehydratase: pheA.
- N-Acetyl-D-glucosamine <=> N-Acetyl-D-glucosamine 6-phosphate. ATP + N-Acetyl-D-glucosamine <=> ADP + N-Acetyl-D-glucosamine 6-phosphate (R01201, EC 2.7.1.59). Catalysed by N-acetylglucosamine kinase: nagK (OI982_12750).
- L-Ornithine <=> Putrescine. L-Ornithine <=> Putrescine + CO2 (R00670, EC 4.1.1.17). Catalysed by ornithine decarboxylase: OI982_15155.
- UDP-glucuronate <=> UDP-D-galacturonate (R01385, EC 5.1.3.6). Catalysed by UDP-glucuronate 4-epimerase: OI982_12555.
- Hexadecanoic acid <=> Palmitoyl-CoA. ATP + Hexadecanoic acid + CoA <=> AMP + Palmitoyl-CoA + Diphosphate (R01280, EC 6.2.1.3). Catalysed by long-chain-fatty-acid---CoA ligase: fadD (OI982_03010), OI982_19515.
- Ubiquinone + NADH + H+ => Ubiquinol + NAD+. Ubiquinone + NADH + H+ + 4 H+ <=> Ubiquinol + NAD+ + 4 H+ (R11945, EC 7.1.1.2). Catalysed by NADH-quinone oxidoreductase subunit A: OI982_20975; NADH-quinone oxidoreductase subunit B: OI982_20980; NADH-quinone oxidoreductase subunit E: nuoE (OI982_20990); NADH-quinone oxidoreductase subunit F: nuoF (OI982_20995); NADH-quinone oxidoreductase subunit G: nuoG (OI982_21000); NADH-quinone oxidoreductase subunit H: nuoH (OI982_21005); NADH-quinone oxidoreductase subunit I: nuoI (OI982_21010); NADH-quinone oxidoreductase subunit J: nuoJ (OI982_21015); NADH-quinone oxidoreductase subunit K: nuoK (OI982_21020); NADH-quinone oxidoreductase subunit L: nuoL (OI982_21025); NADH-quinone oxidoreductase subunit M: nuoM (OI982_21030); NADH-quinone oxidoreductase subunit N: nuoN (OI982_21035); NADH-quinone oxidoreductase subunit C/D: nuoC (OI982_20985).
- D-Ribose 5-phosphate <=> 5-Phospho-alpha-D-ribose 1-diphosphate. ATP + D-Ribose 5-phosphate <=> AMP + 5-Phospho-alpha-D-ribose 1-diphosphate (R01049, EC 2.7.6.1). Catalysed by ribose-phosphate pyrophosphokinase: prs (OI982_03325).
- 2-Oxoadipate <=> Glutaryl-CoA. 2-Oxoadipate + CoA + NAD+ <=> Glutaryl-CoA + CO2 + NADH + H+ (R01933, EC 1.2.1.-). Catalysed by dihydrolipoyl dehydrogenase: lpdA; 2-oxoglutarate dehydrogenase E2 component (dihydrolipoamide succinyltransferase): odhB.
- Malonyl-[acyl-carrier protein] + Hexadecanoyl-[acp] <=> 3-Oxostearoyl-[acp]. Hexadecanoyl-[acp] + Malonyl-[acyl-carrier protein] <=> 3-Oxostearoyl-[acp] + Acyl-carrier protein + CO2 (R07762, EC 2.3.1.179, 2.3.1.41). Catalysed by 3-oxoacyl-[acyl-carrier-protein] synthase I: fabB; 3-oxoacyl-[acyl-carrier-protein] synthase II: fabF.
- 3-Oxostearoyl-[acp] <=> (3R)-3-Hydroxyoctadecanoyl-[acyl-carrier protein]. 3-Oxostearoyl-[acp] + NADPH + H+ <=> (3R)-3-Hydroxyoctadecanoyl-[acyl-carrier protein] + NADP+ (R07763, EC 1.1.1.100). Catalysed by 3-oxoacyl-[acyl-carrier protein] reductase: fabG, OI982_13085, OI982_14230.
- (3R)-3-Hydroxyoctadecanoyl-[acyl-carrier protein] <=> (2E)-Octadecenoyl-[acp]. (3R)-3-Hydroxyoctadecanoyl-[acyl-carrier protein] <=> (2E)-Octadecenoyl-[acp] + H2O (R07764, EC 2.3.1.-, 4.2.1.-). Catalysed by 3-hydroxyacyl-[acyl-carrier-protein] dehydratase: fabZ.
- (2E)-Octadecenoyl-[acp] <=> Octadecanoyl-[acyl-carrier protein]. (2E)-Octadecenoyl-[acp] + NADH + H+ <=> Octadecanoyl-[acyl-carrier protein] + NAD+ (R07765, EC 1.3.1.9). Catalysed by enoyl-[acyl-carrier protein] reductase I: fabI.
- Octanoic acid <=> [Lipoyl-carrier protein E2]-N6-octanoyl-L-lysine. ATP + Octanoic acid + Lipoyl-carrier protein E2 <=> [Lipoyl-carrier protein E2]-N6-octanoyl-L-lysine + AMP + Diphosphate (R12429, EC 6.3.1.20). Catalysed by lipoate---protein ligase: OI982_03940.
- Retinol <=> Retinal. Retinol + NAD+ <=> Retinal + NADH + H+ (R02124, EC 1.1.1.1). Catalysed by S-(hydroxymethyl)glutathione dehydrogenase / alcohol dehydrogenase: OI982_02495.
- CoA <=> Acyl-carrier protein. CoA + Apo-[acyl-carrier protein] <=> Adenosine 3',5'-bisphosphate + Acyl-carrier protein (R01625, EC 2.7.8.7, 2.7.8.-). Catalysed by holo-[acyl-carrier protein] synthase: acpS (OI982_20210); 4'-phosphopantetheinyl transferase: OI982_17435.
- Acyl-carrier protein <=> Pantetheine 4'-phosphate. Acyl-carrier protein + H2O <=> Pantetheine 4'-phosphate + Apo-[acyl-carrier protein] (R01623, EC 3.1.4.14). Catalysed by acyl carrier protein phosphodiesterase: OI982_16570.
- Pantetheine 4'-phosphate <=> Dephospho-CoA. Dephospho-CoA + H2O <=> Pantetheine 4'-phosphate + AMP (R03036, EC 3.6.1.9). Catalysed by nucleoside triphosphate diphosphatase: mazG (OI982_18755).
- Acetoacetyl-CoA <=> (S)-3-Hydroxybutanoyl-CoA. (S)-3-Hydroxybutanoyl-CoA + NADP+ <=> Acetoacetyl-CoA + NADPH + H+ (R01976, EC 1.1.1.157). Catalysed by 3-hydroxybutyryl-CoA dehydrogenase: OI982_13730.
- (S)-3-Hydroxybutanoyl-CoA <=> (R)-3-Hydroxybutanoyl-CoA (R03276, EC 5.1.2.3). Catalysed by 3-hydroxyacyl-CoA dehydrogenase / enoyl-CoA hydratase / 3-hydroxybutyryl-CoA epimerase: fadJ; 3-hydroxyacyl-CoA dehydrogenase / enoyl-CoA hydratase / 3-hydroxybutyryl-CoA epimerase / enoyl-CoA isomerase: fadB.
- Propanoyl-CoA <=> Propanoyl phosphate. Propanoyl-CoA + Orthophosphate <=> Propanoyl phosphate + CoA (R00921, EC 2.3.1.8). Catalysed by phosphate acetyltransferase: pta.
- Propanoyl-CoA <=> 2-Methylacetoacetyl-CoA. Propanoyl-CoA + Acetyl-CoA <=> CoA + 2-Methylacetoacetyl-CoA (R00927, EC 2.3.1.16). Catalysed by acetyl-CoA acyltransferase: fadA, fadI.
- Fumarate <=> L-Aspartate. L-Aspartate <=> Fumarate + Ammonia (R00490, EC 4.3.1.1). Catalysed by aspartate ammonia-lyase: aspA (OI982_10165).
- L-Glutamate <=> L-Glutamine. L-Glutamine + H2O <=> L-Glutamate + Ammonia (R00256, EC 3.5.1.2, 6.3.5.5). Catalysed by glutaminase: glsB (OI982_17735); carbamoyl-phosphate synthase large subunit: OI982_12265, carB; carbamoyl-phosphate synthase small subunit: carA.
- L-Glutamate <=> D-Glutamate (R00260, EC 5.1.1.3). Catalysed by glutamate racemase: murI (OI982_11930).
- 2-Oxoglutarate <=> L-Glutamate. 2 L-Glutamate + NADP+ <=> L-Glutamine + 2-Oxoglutarate + NADPH + H+ (R00114, EC 1.4.1.13). Catalysed by glutamate synthase (NADPH) large chain: gltB; glutamate synthase (NADPH) small chain: OI982_09530.
- L-Glutamate <=> (S)-1-Pyrroline-5-carboxylate. (S)-1-Pyrroline-5-carboxylate + NAD+ + 2 H2O <=> L-Glutamate + NADH + H+ (R00707, EC 1.2.1.88). Catalysed by RHH-type transcriptional regulator, proline utilization regulon repressor / proline dehydrogenase / delta 1-pyrroline-5-carboxylate dehydrogenase: putA.
- Glyoxylate <=> Glycolate. Glycolate + NADP+ <=> Glyoxylate + NADPH + H+ (R00465, EC 1.1.1.79). Catalysed by glyoxylate/hydroxypyruvate reductase: ghrA.
- (4R)-4-Hydroxy-2-oxoglutarate <=> L-erythro-4-Hydroxyglutamate. L-erythro-4-Hydroxyglutamate + 2-Oxoglutarate <=> (4R)-4-Hydroxy-2-oxoglutarate + L-Glutamate (R05052, EC 2.6.1.1). Catalysed by aspartate aminotransferase: OI982_06045.
- L-erythro-4-Hydroxyglutamate <=> L-1-Pyrroline-3-hydroxy-5-carboxylate. L-1-Pyrroline-3-hydroxy-5-carboxylate + NAD+ + 2 H2O <=> L-erythro-4-Hydroxyglutamate + NADH + H+ (R04444, EC 1.2.1.88). Catalysed by RHH-type transcriptional regulator, proline utilization regulon repressor / proline dehydrogenase / delta 1-pyrroline-5-carboxylate dehydrogenase: putA.
- L-erythro-4-Hydroxyglutamate <=> L-1-Pyrroline-3-hydroxy-5-carboxylate. L-1-Pyrroline-3-hydroxy-5-carboxylate + NADP+ + 2 H2O <=> L-erythro-4-Hydroxyglutamate + NADPH + H+ (R04445, EC 1.2.1.88). Catalysed by RHH-type transcriptional regulator, proline utilization regulon repressor / proline dehydrogenase / delta 1-pyrroline-5-carboxylate dehydrogenase: putA.
- L-erythro-4-Hydroxyglutamate <=> L-4-Hydroxyglutamate semialdehyde. L-erythro-4-Hydroxyglutamate + NADH + H+ <=> L-4-Hydroxyglutamate semialdehyde + NAD+ + H2O (R05051, EC 1.2.1.88). Catalysed by RHH-type transcriptional regulator, proline utilization regulon repressor / proline dehydrogenase / delta 1-pyrroline-5-carboxylate dehydrogenase: putA.
- (4R)-4-Hydroxy-2-oxoglutarate <=> L-erythro-4-Hydroxyglutamate. D-Aspartate + (4R)-4-Hydroxy-2-oxoglutarate <=> Oxaloacetate + L-erythro-4-Hydroxyglutamate (R05053, EC 2.6.1.21). Catalysed by D-alanine transaminase: OI982_00055.
- Pyridoxine <=> Pyridoxine phosphate. ATP + Pyridoxine <=> ADP + Pyridoxine phosphate (R01909, EC 2.7.1.35). Catalysed by pyridoxine kinase: pdxK (OI982_03045), pdxY (OI982_03710).
- Glycine <=> L-2-Amino-3-oxobutanoic acid. Acetyl-CoA + Glycine <=> CoA + L-2-Amino-3-oxobutanoic acid (R00371, EC 2.3.1.29). Catalysed by glycine C-acetyltransferase: OI982_12375.
- Glycine <=> L-Threonine. L-Threonine <=> Glycine + Acetaldehyde (R00751, EC 4.1.2.48). Catalysed by threonine aldolase: OI982_02330.
- L-Threonine <=> L-2-Amino-3-oxobutanoic acid. L-Threonine + NAD+ <=> L-2-Amino-3-oxobutanoic acid + NADH + H+ (R01465, EC 1.1.1.103). Catalysed by threonine 3-dehydrogenase: tdh (OI982_12370).
- Ammonia <=> Hydroxylamine. Ammonia + NAD+ + H2O <=> Hydroxylamine + NADH + H+ (R00143, EC 1.7.99.1). Catalysed by hydroxylamine reductase: hcp (OI982_19380).
- Ammonia <=> Carbamoyl phosphate. ATP + Ammonia + HCO3- <=> ADP + Carbamoyl phosphate + H2O (R00150, EC 2.7.2.2). Catalysed by carbamate kinase: OI982_13440.
- Acetate <=> Acetyl adenylate. ATP + Acetate <=> Diphosphate + Acetyl adenylate (R00316, EC 6.2.1.1). Catalysed by acetyl-CoA synthetase: acs.
- Acetyl adenylate <=> Acetyl-CoA. Acetyl adenylate + CoA <=> AMP + Acetyl-CoA (R00236, EC 6.2.1.1). Catalysed by acetyl-CoA synthetase: acs.
- Acetyl phosphate <=> Acetate. Acetyl phosphate + H2O <=> Acetate + Orthophosphate (R00317, EC 3.6.1.7). Catalysed by acylphosphatase: OI982_05915.
- Pyruvate <=> Acetyl-CoA. Pyruvate + CoA + NAD+ <=> Acetyl-CoA + CO2 + NADH + H+ (R00209, EC 1.2.1.104). Catalysed by pyruvate dehydrogenase E1 component: aceE (OI982_19680); dihydrolipoyl dehydrogenase: lpdA; pyruvate dehydrogenase E2 component (dihydrolipoyllysine-residue acetyltransferase): aceF (OI982_19685).
- Pyruvate <=> Acetyl-CoA. Acetyl-CoA + Formate <=> CoA + Pyruvate (R00212, EC 2.3.1.54). Catalysed by formate C-acetyltransferase: pflB (OI982_06225).
- Pyruvate <=> (R)-Lactate. (R)-Lactate + NAD+ <=> Pyruvate + NADH + H+ (R00704, EC 1.1.1.28). Catalysed by D-lactate dehydrogenase (quinone): dld (OI982_00255); D-lactate dehydrogenase: OI982_02905.
- Pyruvate <=> L-Cysteine. L-Cysteine + H2O <=> Hydrogen sulfide + Pyruvate + Ammonia (R00782, EC 4.4.1.13). Catalysed by cysteine-S-conjugate beta-lyase: metC.
- L-Cystine <=> Thiocysteine. L-Cystine + H2O <=> Pyruvate + Ammonia + Thiocysteine (R02408, EC 4.4.1.13). Catalysed by cysteine-S-conjugate beta-lyase: metC.
- L-Cysteate <=> 3-Sulfopyruvate. L-Cysteate + 2-Oxoglutarate <=> 3-Sulfopyruvate + L-Glutamate (R02433, EC 2.6.1.1). Catalysed by aspartate aminotransferase: OI982_06045.
- Pyruvate <=> D-Alanine. D-Alanine + 2-Oxoglutarate <=> Pyruvate + D-Glutamate (R01148, EC 2.6.1.21). Catalysed by D-alanine transaminase: OI982_00055.
- D-Alanine <=> D-Alanyl-D-alanine. ATP + 2 D-Alanine <=> ADP + Orthophosphate + D-Alanyl-D-alanine (R01150, EC 6.3.2.4). Catalysed by D-alanine-D-alanine ligase: ddlA (OI982_02535), OI982_19590.
- Pyruvate <=> D-Alanine. D-Amino acid + Pyruvate <=> 2-Oxo acid + D-Alanine (R01344, EC 2.6.1.21). Catalysed by D-alanine transaminase: OI982_00055.
- Pyruvate <=> Mercaptopyruvate. Mercaptopyruvate + Thioredoxin <=> Hydrogen sulfide + Pyruvate + Thioredoxin disulfide (R03105, EC 2.8.1.2). Catalysed by thiosulfate/3-mercaptopyruvate sulfurtransferase: sseA (OI982_06785).
- L-Cysteine <=> D-Cysteine (R00903, EC 5.1.1.10). Catalysed by amino-acid racemase: OI982_03590; amino-acid racemase: alr.
- D-Cysteine <=> Pyruvate. D-Cysteine + H2O <=> Hydrogen sulfide + Ammonia + Pyruvate (R01874, EC 4.4.1.15). Catalysed by D-cysteine desulfhydrase: OI982_02465.
- Pyruvate <=> Acetate. Pyruvate + Ubiquinone + H2O <=> Acetate + Ubiquinol + CO2 (R03145, EC 1.2.5.1). Catalysed by pyruvate dehydrogenase (quinone): poxB (OI982_13790), OI982_16550.
- 3-Sulfinylpyruvate <=> 3-Sulfino-L-alanine. 3-Sulfino-L-alanine + 2-Oxoglutarate <=> 3-Sulfinylpyruvate + L-Glutamate (R02619, EC 2.6.1.1). Catalysed by aspartate aminotransferase: OI982_06045.
- L-Cysteine + [Enzyme]-cysteine <=> [Enzyme]-S-sulfanylcysteine. [Enzyme]-cysteine + L-Cysteine <=> [Enzyme]-S-sulfanylcysteine + L-Alanine (R07460, EC 2.8.1.7). Catalysed by cysteine desulfurase: OI982_20300.
- Pyruvate <=> (R)-Lactate. (R)-Lactate + Quinone <=> Pyruvate + Hydroquinone (R11591, EC 1.1.5.12). Catalysed by D-lactate dehydrogenase (quinone): dld.
- Mercaptopyruvate <=> L-Cysteine. L-Cysteine + 2-Oxoglutarate <=> Mercaptopyruvate + Glutamate (R00896, EC 2.6.1.1). Catalysed by aspartate aminotransferase: OI982_06045.
- Methylglyoxal <=> Hydroxyacetone. Methylglyoxal + NADPH + H+ <=> Hydroxyacetone + NADP+ (R02528, EC 1.1.1.-). Catalysed by NADP-dependent alcohol dehydrogenase: OI982_02380.
- Phosphoenolpyruvate <=> Pyruvate. Nucleoside triphosphate + Pyruvate <=> NDP + Phosphoenolpyruvate (R02320, EC 2.7.1.40). Catalysed by pyruvate kinase: pyk, pykF.
- Oxaloacetate <=> L-Aspartate. L-Aspartate + H2O + Oxygen <=> Oxaloacetate + Ammonia + Hydrogen peroxide (R00357, EC 1.4.3.16). Catalysed by L-aspartate oxidase: nadB.
- 2-Oxoglutarate <=> Succinyl-CoA. 2-Oxoglutarate + CoA + NAD+ <=> Succinyl-CoA + CO2 + NADH + H+ (R08549, EC 1.2.1.105). Catalysed by 2-oxoglutarate dehydrogenase E1 component: sucA; dihydrolipoyl dehydrogenase: lpdA; 2-oxoglutarate dehydrogenase E2 component (dihydrolipoamide succinyltransferase): odhB.
- D-Glutamate <=> D-Glutamine. D-Glutamine + H2O <=> D-Glutamate + Ammonia (R01579, EC 3.5.1.2). Catalysed by glutaminase: glsB.
- L-Glutamine <=> D-Glutamine (R00579, EC 5.1.1.10). Catalysed by amino-acid racemase: OI982_03590; amino-acid racemase: alr.
- Succinate semialdehyde <=> 2,4-Dihydroxyhept-2-enedioate. Succinate semialdehyde + Pyruvate <=> 2,4-Dihydroxyhept-2-enedioate (R01647, EC 4.1.2.52). Catalysed by 4-hydroxy-2-oxoheptanedioate aldolase: hpaI (OI982_17130).
- 2-Methylprop-2-enoyl-CoA <=> (S)-3-Hydroxyisobutyryl-CoA. 2-Methylprop-2-enoyl-CoA + H2O <=> (S)-3-Hydroxyisobutyryl-CoA (R04224, EC 4.2.1.17). Catalysed by enoyl-CoA hydratase: OI982_13740; 3-hydroxyacyl-CoA dehydrogenase / enoyl-CoA hydratase / 3-hydroxybutyryl-CoA epimerase: fadJ; 3-hydroxyacyl-CoA dehydrogenase / enoyl-CoA hydratase / 3-hydroxybutyryl-CoA epimerase / enoyl-CoA isomerase: fadB.
- (S)-Methylmalonate semialdehyde <=> Propanoyl-CoA. (S)-Methylmalonate semialdehyde + CoA + NAD+ <=> Propanoyl-CoA + CO2 + NADH + H+ (R00935, EC 1.2.1.27). Catalysed by malonate-semialdehyde dehydrogenase (acetylating) / methylmalonate-semialdehyde dehydrogenase: OI982_19270.
- (9Z,12Z,15Z)-Octadecatrienoic acid <=> Phosphatidylcholine. Phosphatidylcholine + H2O <=> 1-Acyl-sn-glycero-3-phosphocholine + (9Z,12Z,15Z)-Octadecatrienoic acid (R07859, EC 3.1.1.4). Catalysed by phospholipase A1/A2: pldA (OI982_11335).
- (9Z,12Z,15Z)-Octadecatrienoic acid <=> Phosphatidylcholine. Phosphatidylcholine + H2O <=> 2-Acyl-sn-glycero-3-phosphocholine + (9Z,12Z,15Z)-Octadecatrienoic acid (R07860, EC 3.1.1.32). Catalysed by phospholipase A1/A2: pldA.
- D-Phenylalanine <=> Phenylpyruvate. D-Phenylalanine + H2O + Quinone <=> Phenylpyruvate + Ammonia + Hydroquinone (R01374, EC 1.4.5.1). Catalysed by D-amino-acid dehydrogenase: OI982_01530, OI982_18310.
- D-Phenylalanine <=> Phenylpyruvate. D-Phenylalanine + 2-Oxoglutarate <=> Phenylpyruvate + D-Glutamate (R01582, EC 2.6.1.21). Catalysed by D-alanine transaminase: OI982_00055.
- 2-Phenylacetamide <=> Phenylacetic acid. 2-Phenylacetamide + H2O <=> Phenylacetic acid + Ammonia (R02540, EC 3.5.1.4). Catalysed by amidase: OI982_05635.
- Phenylacetic acid <=> Phenylacetaldehyde. Phenylacetaldehyde + NAD+ + H2O <=> Phenylacetic acid + NADH + H+ (R02536, EC 1.2.1.39). Catalysed by phenylacetaldehyde dehydrogenase: OI982_15545.
- L-Phenylalanine <=> N-Acetyl-L-phenylalanine. Acetyl-CoA + L-Phenylalanine <=> CoA + N-Acetyl-L-phenylalanine (R00693, EC 2.3.1.53). Catalysed by L-phenylalanine/L-methionine N-acetyltransferase: OI982_16115.
- 4-Hydroxyphenylacetaldehyde <=> 4-Hydroxyphenylacetate. 4-Hydroxyphenylacetaldehyde + NAD+ + H2O <=> 4-Hydroxyphenylacetate + NADH + H+ (R02695, EC 1.2.1.39). Catalysed by phenylacetaldehyde dehydrogenase: OI982_15545.
- 4-Hydroxyphenylacetate <=> 3,4-Dihydroxyphenylacetate. 4-Hydroxyphenylacetate + Oxygen + NADH + H+ <=> 3,4-Dihydroxyphenylacetate + NAD+ + H2O (R02698, EC 1.14.14.9). Catalysed by 4-hydroxyphenylacetate 3-monooxygenase: hpaB (OI982_17075); flavin reductase (NADH): hpaC.
- Itaconate <=> Itaconyl-CoA. ATP + Itaconate + CoA <=> ADP + Orthophosphate + Itaconyl-CoA (R02404, EC 6.2.1.5). Catalysed by succinyl-CoA synthetase alpha subunit: sucD; succinyl-CoA synthetase beta subunit: sucC.
- Glycerone phosphate <=> Methylglyoxal. Glycerone phosphate <=> Methylglyoxal + Orthophosphate (R01016, EC 4.2.3.3). Catalysed by methylglyoxal synthase: OI982_05930.
- 2-Deoxy-5-keto-D-gluconic acid 6-phosphate <=> 2-Deoxy-5-keto-D-gluconic acid. 2-Deoxy-5-keto-D-gluconic acid + ATP <=> 2-Deoxy-5-keto-D-gluconic acid 6-phosphate + ADP (R05661, EC 2.7.1.92). Catalysed by 5-dehydro-2-deoxygluconokinase: iolC (OI982_19305).
- GTP <=> GMP. GTP + H2O <=> GMP + Diphosphate (R00426, EC 3.6.1.9). Catalysed by nucleoside triphosphate diphosphatase: mazG.
- GTP <=> Guanosine 3'-diphosphate 5'-triphosphate. ATP + GTP <=> AMP + Guanosine 3'-diphosphate 5'-triphosphate (R00429, EC 2.7.6.5). Catalysed by GTP pyrophosphokinase: relA (OI982_18750); GTP diphosphokinase / guanosine-3',5'-bis(diphosphate) 3'-diphosphatase: spoT (OI982_14050).
- Guanosine 3'-diphosphate 5'-triphosphate <=> Guanosine 3',5'-bis(diphosphate). Guanosine 3'-diphosphate 5'-triphosphate + H2O <=> Guanosine 3',5'-bis(diphosphate) + Orthophosphate (R03409, EC 3.6.1.11, 3.6.1.40). Catalysed by exopolyphosphatase / guanosine-5'-triphosphate,3'-diphosphate pyrophosphatase: OI982_01020, gppA (OI982_11540).
- Guanosine 3',5'-bis(diphosphate) <=> GDP. Guanosine 3',5'-bis(diphosphate) + H2O <=> GDP + Diphosphate (R00336, EC 3.1.7.2). Catalysed by GTP diphosphokinase / guanosine-3',5'-bis(diphosphate) 3'-diphosphatase: spoT.
- GDP <=> GTP. GTP + Pyruvate <=> GDP + Phosphoenolpyruvate (R00430, EC 2.7.1.40). Catalysed by pyruvate kinase: pyk, pykF.
- GTP <=> 3',5'-Cyclic GMP. GTP <=> 3',5'-Cyclic GMP + Diphosphate (R00434, EC 4.6.1.1). Catalysed by adenylate cyclase, class 1: OI982_11415; adenylate cyclase, class 2: OI982_00450.
- GMP <=> Guanosine. ATP + Guanosine <=> ADP + GMP (R01228, EC 2.7.1.73). Catalysed by inosine kinase: OI982_18865.
- Guanine <=> GMP. GMP + Diphosphate <=> Guanine + 5-Phospho-alpha-D-ribose 1-diphosphate (R01229, EC 2.4.2.22, 2.4.2.8). Catalysed by hypoxanthine phosphoribosyltransferase: hpt (OI982_18585); xanthine phosphoribosyltransferase: gpt (OI982_17915).
- Xanthine <=> Xanthosine 5'-phosphate. Xanthosine 5'-phosphate + Diphosphate <=> Xanthine + 5-Phospho-alpha-D-ribose 1-diphosphate (R02142, EC 2.4.2.22, 2.4.2.8). Catalysed by hypoxanthine phosphoribosyltransferase: hpt; xanthine phosphoribosyltransferase: gpt.
- Xanthosine 5'-phosphate <=> Xanthosine. Xanthosine 5'-phosphate + H2O <=> Xanthosine + Orthophosphate (R02719, EC 3.1.3.5). Catalysed by 5'/3'-nucleotidase: surE; 5'-nucleotidase / UDP-sugar diphosphatase: ushA.
- Xanthosine <=> Xanthine. Xanthosine + Orthophosphate <=> Xanthine + alpha-D-Ribose 1-phosphate (R02297, EC 2.4.2.1). Catalysed by purine-nucleoside phosphorylase: OI982_12530; purine-nucleoside phosphorylase: deoD.
- dGTP <=> dGMP. dGTP + H2O <=> dGMP + Diphosphate (R01855, EC 3.6.1.-). Catalysed by XTP/dITP diphosphohydrolase: rdgB (OI982_17755).
- dGTP <=> Deoxyguanosine. dGTP + H2O <=> Deoxyguanosine + Triphosphate (R01856, EC 3.1.5.1). Catalysed by dGTPase: dgt (OI982_18740).
- Deoxyguanosine <=> dGMP. dGMP + H2O <=> Deoxyguanosine + Orthophosphate (R01968, EC 3.1.3.5, 3.1.3.89). Catalysed by 5'/3'-nucleotidase: surE; 5'-deoxynucleotidase: yfbR (OI982_20955); 5'-nucleotidase / UDP-sugar diphosphatase: ushA.
- Deoxyguanosine <=> Guanine. Deoxyguanosine + Orthophosphate <=> Guanine + 2-Deoxy-D-ribose 1-phosphate (R01969, EC 2.4.2.1). Catalysed by purine-nucleoside phosphorylase: OI982_12530; purine-nucleoside phosphorylase: deoD.
- GTP <=> dGTP. GTP + Formate <=> dGTP + CO2 + H2O (R11633, EC 1.1.98.6). Catalysed by ribonucleoside-triphosphate reductase (formate): nrdD (OI982_10845).
- Dihydrofolate <=> Folate. Dihydrofolate + NAD+ <=> Folate + NADH + H+ (R02235, EC 1.5.1.3). Catalysed by dihydrofolate reductase: folA.
- Folate <=> Tetrahydrofolate. Tetrahydrofolate + 2 NAD+ <=> Folate + 2 NADH + 2 H+ (R00937, EC 1.5.1.3). Catalysed by dihydrofolate reductase: folA.
- Tetrahydrofolate <=> 10-Formyltetrahydrofolate. 10-Formyltetrahydrofolate + H2O <=> Formate + Tetrahydrofolate (R00944, EC 3.5.1.10). Catalysed by formyltetrahydrofolate deformylase: purU (OI982_01615).
- Folinic acid <=> 5,10-Methenyltetrahydrofolate. ATP + Folinic acid + H+ <=> ADP + Orthophosphate + 5,10-Methenyltetrahydrofolate (R02301, EC 6.3.3.2). Catalysed by 5-formyltetrahydrofolate cyclo-ligase: OI982_19805.
- Tetrahydrofolate <=> 10-Formyltetrahydrofolate. L-Methionyl-tRNA + 10-Formyltetrahydrofolate <=> Tetrahydrofolate + N-Formylmethionyl-tRNA (R03940, EC 2.1.2.9). Catalysed by methionyl-tRNA formyltransferase: fmt (OI982_11675).
- Tetrahydrofolate <=> 5,10-Methenyltetrahydrofolate. 5'-Phosphoribosylglycinamide + 5,10-Methenyltetrahydrofolate + H2O <=> 5'-Phosphoribosyl-N-formylglycinamide + Tetrahydrofolate (R04326, EC 2.1.2.2). Catalysed by phosphoribosylglycinamide formyltransferase 1: purN.
- Folate <=> Tetrahydrofolate. Tetrahydrofolate + 2 NADP+ <=> Folate + 2 NADPH + 2 H+ (R00940, EC 1.5.1.3). Catalysed by dihydrofolate reductase: folA.
- Dihydrofolate <=> Folate. Dihydrofolate + NADP+ <=> Folate + NADPH + H+ (R02236, EC 1.5.1.3). Catalysed by dihydrofolate reductase: folA.
- L-Methionine <=> Methanethiol. O-Acetyl-L-homoserine + Methanethiol <=> L-Methionine + Acetate (R00651, EC 2.5.1.49). Catalysed by O-acetylhomoserine (thiol)-lyase: OI982_14950.
- Thiosulfate <=> Sulfite. Thiosulfate + Cyanide ion <=> Sulfite + Thiocyanate (R01931, EC 2.8.1.1). Catalysed by thiosulfate/3-mercaptopyruvate sulfurtransferase: sseA; thiosulfate sulfurtransferase: glpE (OI982_13835).
- P1,P4-Bis(5'-adenosyl)tetraphosphate <=> ADP. P1,P4-Bis(5'-adenosyl)tetraphosphate + H2O <=> 2 ADP (R00125, EC 3.6.1.41). Catalysed by bis(5'-nucleosyl)-tetraphosphatase (symmetrical): apaH (OI982_08810).
- AMP <=> Adenine. AMP + H2O <=> Adenine + D-Ribose 5-phosphate (R00182, EC 3.2.2.4). Catalysed by AMP nucleosidase: OI982_02605; pyrimidine/purine-5'-nucleotide nucleosidase: ppnN (OI982_08615).
- Adenosine <=> Adenine. Adenosine + Orthophosphate <=> Adenine + alpha-D-Ribose 1-phosphate (R01561, EC 2.4.2.1). Catalysed by purine-nucleoside phosphorylase: OI982_12530; purine-nucleoside phosphorylase: deoD; purine-nucleoside/S-methyl-5'-thioadenosine phosphorylase / adenosine deaminase: yfiH.
- AMP <=> Adenine. AMP + Diphosphate <=> Adenine + 5-Phospho-alpha-D-ribose 1-diphosphate (R00190, EC 2.4.2.7). Catalysed by adenine phosphoribosyltransferase: apt (OI982_18825).
- ATP <=> AMP. ATP + H2O <=> AMP + Diphosphate (R00087, EC 3.6.1.9). Catalysed by nucleoside triphosphate diphosphatase: mazG.
- ATP <=> 3',5'-Cyclic AMP. ATP <=> 3',5'-Cyclic AMP + Diphosphate (R00089, EC 4.6.1.1). Catalysed by adenylate cyclase, class 1: OI982_11415; adenylate cyclase, class 2: OI982_00450.
- 3',5'-Cyclic AMP <=> AMP. 3',5'-Cyclic AMP + H2O <=> AMP (R00191, EC 3.1.4.53). Catalysed by 3',5'-cyclic-AMP phosphodiesterase: cpdA (OI982_09105).
- dATP <=> dADP. dATP + Pyruvate <=> dADP + Phosphoenolpyruvate (R01138, EC 2.7.1.40). Catalysed by pyruvate kinase: pyk, pykF.
- dADP <=> dAMP. ATP + dAMP <=> ADP + dADP (R01547, EC 2.7.4.3). Catalysed by adenylate kinase: OI982_02760, adk.
- dAMP <=> Deoxyadenosine. dAMP + H2O <=> Deoxyadenosine + Orthophosphate (R02088, EC 3.1.3.5, 3.1.3.89). Catalysed by 5'/3'-nucleotidase: surE; 5'-deoxynucleotidase: yfbR; 5'-nucleotidase / UDP-sugar diphosphatase: ushA.
- Deoxyadenosine <=> Deoxyinosine. Deoxyadenosine + H2O <=> Deoxyinosine + Ammonia (R02556, EC 3.5.4.4). Catalysed by adenosine deaminase: add.
- Deoxyadenosine <=> Adenine. Deoxyadenosine + Orthophosphate <=> Adenine + 2-Deoxy-D-ribose 1-phosphate (R02557, EC 2.4.2.1). Catalysed by purine-nucleoside phosphorylase: OI982_12530; purine-nucleoside phosphorylase: deoD.
- ATP <=> dATP. ATP + Formate <=> dATP + CO2 + H2O (R11634, EC 1.1.98.6). Catalysed by ribonucleoside-triphosphate reductase (formate): nrdD.
- Methanesulfonic acid <=> Sulfite. Methanesulfonic acid + Reduced FMN + Oxygen <=> FMN + Sulfite + H2O + Formaldehyde (R10206, EC 1.14.14.34, 1.14.14.5). Catalysed by FMN reductase: ssuE (OI982_00470); alkanesulfonate monooxygenase: ssuD (OI982_00485).
- Dimethyl sulfide <=> Dimethyl sulfoxide. Dimethyl sulfide + Menaquinone + H2O <=> Dimethyl sulfoxide + Menaquinol (R09501, EC 1.8.5.3). Catalysed by anaerobic dimethyl sulfoxide reductase subunit A: OI982_10390; anaerobic dimethyl sulfoxide reductase subunit B: dmsB (OI982_00035), dmsB (OI982_10385); anaerobic dimethyl sulfoxide reductase subunit C: OI982_00030, OI982_10380.
- L-Methionine <=> Methanethiol. L-Methionine + H2O <=> Methanethiol + Ammonia + 2-Oxobutanoate (R00654, EC 4.4.1.11). Catalysed by methionine-gamma-lyase: OI982_18125.
- L-Methionine <=> L-Methionine S-oxide. L-Methionine + Thioredoxin disulfide + H2O <=> L-Methionine S-oxide + Thioredoxin (R02025, EC 1.8.4.14). Catalysed by L-methionine (R)-S-oxide reductase: OI982_01455.
- Cob(I)yrinate a,c diamide <=> Adenosyl cobyrinate a,c diamide. Cob(I)yrinate a,c diamide + ATP <=> Adenosyl cobyrinate a,c diamide + Triphosphate (R05220, EC 2.5.1.17). Catalysed by cob(I)alamin adenosyltransferase: cobO.
- 1-(5'-Phosphoribosyl)-5-amino-4-imidazolecarboxamide <=> 5-Amino-4-imidazolecarboxyamide. 1-(5'-Phosphoribosyl)-5-amino-4-imidazolecarboxamide + Diphosphate <=> 5-Amino-4-imidazolecarboxyamide + 5-Phospho-alpha-D-ribose 1-diphosphate (R04378, EC 2.4.2.7). Catalysed by adenine phosphoribosyltransferase: apt.
- IMP <=> Inosine. ATP + Inosine <=> ADP + IMP (R01131, EC 2.7.1.73). Catalysed by inosine kinase: OI982_18865.
- Inosine <=> Hypoxanthine. Inosine + H2O <=> Hypoxanthine + D-Ribose (R01770, EC 3.2.2.2). Catalysed by inosine/uridine nucleosidase: OI982_15160, OI982_15525.
- Hypoxanthine <=> Adenine. Adenine + H2O <=> Hypoxanthine + Ammonia (R01244, EC 3.5.4.2). Catalysed by adenine deaminase: OI982_18380.
- Hypoxanthine <=> Deoxyinosine. Deoxyinosine + Orthophosphate <=> Hypoxanthine + 2-Deoxy-D-ribose 1-phosphate (R02748, EC 2.4.2.1). Catalysed by purine-nucleoside phosphorylase: OI982_12530; purine-nucleoside phosphorylase: deoD.
- IMP <=> Hypoxanthine. IMP + Diphosphate <=> Hypoxanthine + 5-Phospho-alpha-D-ribose 1-diphosphate (R01132, EC 2.4.2.8). Catalysed by hypoxanthine phosphoribosyltransferase: hpt.
- Dimethylallyl diphosphate <=> tRNA containing 6-isopentenyladenosine. Dimethylallyl diphosphate + tRNA adenine <=> Diphosphate + tRNA containing 6-isopentenyladenosine (R01122, EC 2.5.1.75). Catalysed by tRNA dimethylallyltransferase: miaA (OI982_11245).
- 3-Methyl-2-oxobutanoic acid <=> L-Valine. L-Valine + Pyruvate <=> 3-Methyl-2-oxobutanoic acid + L-Alanine (R01215, EC 2.6.1.66). Catalysed by valine--pyruvate aminotransferase: OI982_14090; alanine-synthesizing transaminase: OI982_20965.
- 2-Oxobutanoate <=> Propanoyl-CoA. 2-Oxobutanoate + CoA <=> Propanoyl-CoA + Formate (R06987, EC 2.3.1.54). Catalysed by formate C-acetyltransferase: pflB.
- D-Fructose <=> D-Fructose 6-phosphate. ATP + D-Fructose <=> ADP + D-Fructose 6-phosphate (R00760, EC 2.7.1.4). Catalysed by fructokinase: mak (OI982_16480), OI982_18490.
- D-Fructose 1-phosphate <=> Glycerone phosphate. D-Fructose 1-phosphate <=> Glycerone phosphate + D-Glyceraldehyde (R02568, EC 4.1.2.13). Catalysed by fructose-bisphosphate aldolase, class II: fbaA; fructose-bisphosphate aldolase, class I: fbaB.
- D-Fructose 1-phosphate <=> D-Fructose 1,6-bisphosphate. ATP + D-Fructose 1-phosphate <=> ADP + D-Fructose 1,6-bisphosphate (R13203, EC 2.7.1.56). Catalysed by 1-phosphofructokinase: fruK (OI982_00200).
- D-Mannose <=> D-Mannose 6-phosphate. Protein N(pi)-phospho-L-histidine + D-Mannose <=> Protein histidine + D-Mannose 6-phosphate (R02630, EC 2.7.1.191). Catalysed by mannose PTS system EIIAB component: manX (OI982_01385); mannose PTS system EIIC component: OI982_01380; mannose PTS system EIID component: OI982_01375.
- alpha-D-Glucose <=> beta-D-Glucose (R01602, EC 5.1.3.3). Catalysed by aldose 1-epimerase: galM.

Name of this pathway: Metabolic pathways - Providencia stuartii 2017-45-35
KEGG pathway ptha01100
